One subsystem of Path2Models BMID000000140662, a genome-scale metabolic model of Clostridium botulinum (strain Langeland / NCTC 10281 / Type F): 15 reactions and 23 genes.
The model assigns no subsystems; reactions are grouped by the KEGG pathway of their KEGG reaction, so a group may be only a fragment of its pathway. Arrows are two-way because the pipeline did not curate directions.

reaction | equation | compartment | EC | gene rule | PMID
UDP-N-acetylmuramoyl-L-alanyl-D-glutamyl-meso-2,6-diaminoheptanedioate:D-alanyl-D-alanine ligase(ADP-forming) | H(+) + UDP-N-acetylmuramoyl-L-alanyl-D-glutamyl-6-carboxy-L-lysyl-D-alanyl-D-alanine + ADP + phosphate ⇌ UDP-N-acetylmuramoyl-L-alanyl-D-gamma-glutamyl-meso-2,6-diaminoheptanedioate(4-) + ATP + D-alanyl-D-alanine | intracellular | 6.3.2.10, 6.3.2.15 | CLI_1542 or MetaCyc_GJIE_1519_MONOMER | -
D-alanine:D-alanine ligase (ADP-forming) | H(+) + D-alanyl-D-alanine + ADP + phosphate ⇌ 2 D-alanine zwitterion + ATP | intracellular | 6.3.2.4 | CLI_0538 or MetaCyc_GJIE_517_MONOMER | -
UDP-N-acetylmuramoyl-L-alanyl-D-glutamyl-L-lysine:alanyl-D-alanine ligase (ADP-forming) | H(+) + ADP + UDP-N-acetyl-alpha-D-muramoyl-L-alanyl-gamma-D-glutamyl-L-lysyl-D-alanyl-D-alanine + phosphate ⇌ ATP + D-alanyl-D-alanine + UDP-N-acetylmuramoyl-L-alanyl-D-gamma-glutamyl-L-lysine(3-) | intracellular | 6.3.2.10 | CLI_1542 | -
UDP-N-acetylmuramoyl-L-alanyl-D-glutamate:L-lysine gamma-ligase (ADP-forming) | H(+) + ADP + UDP-N-acetylmuramoyl-L-alanyl-D-gamma-glutamyl-L-lysine(3-) + phosphate ⇌ ATP + L-lysinium(1+) + UDP-N-acetylmuramoyl-L-alanyl-D-glutamate(4-) | intracellular | 6.3.2.7 | MetaCyc_GJIE_1518_MONOMER | -
UDP-N-acetylmuramoyl-L-alanyl-D-glutamate:(L)-meso-2,6-diaminoheptanedioate gamma-ligase (ADP-forming) | H(+) + UDP-N-acetylmuramoyl-L-alanyl-D-gamma-glutamyl-meso-2,6-diaminoheptanedioate(4-) + ADP + phosphate ⇌ ATP + meso-2,6-diaminopimelic acid dizwitterion + UDP-N-acetylmuramoyl-L-alanyl-D-glutamate(4-) | intracellular | 6.3.2.13 | CLI_1541 or MetaCyc_GJIE_1518_MONOMER | -
UDP-N-acetylmuramoyl-L-alanine:D-glutamate ligase(ADP-forming) | H(+) + ADP + phosphate + UDP-N-acetylmuramoyl-L-alanyl-D-glutamate(4-) ⇌ UDP-N-acetylmuramoyl-L-alaninate(3-) + ATP + D-glutamate | intracellular | 6.3.2.9 | CLI_3724 or MetaCyc_GJIE_3681_MONOMER | -
UDP-N-acetylmuramate:L-alanine ligase (ADP-forming) | H(+) + UDP-N-acetylmuramoyl-L-alaninate(3-) + ADP + phosphate ⇌ ATP + L-alanine zwitterion + UDP-N-acetyl-alpha-D-muramate | intracellular | 6.3.2.8 | CLI_3768 or MetaCyc_GJIE_3725_MONOMER | -
UDP-N-acetylmuramate:NADP+ oxidoreductase | H(+) + NADH(2-) + UDP-N-acetyl-3-O-(1-carboxylatovinyl)-alpha-D-glucosamine ⇌ UDP-N-acetyl-alpha-D-muramate + NAD(+) | intracellular | 1.1.1.158 | CLI_3562 | -
UDP-N-acetylmuramate:NADP+ oxidoreductase | H(+) + UDP-N-acetyl-3-O-(1-carboxylatovinyl)-alpha-D-glucosamine + NADPH ⇌ NADP(+) + UDP-N-acetyl-alpha-D-muramate | intracellular | 1.1.1.158 | CLI_3562 or MetaCyc_GJIE_3527_MONOMER | -
undecaprenyl-diphosphate phosphohydrolase | H2O + Undecaprenyl diphosphate ⇌ H(+) + ditrans,octacis-undecaprenyl phosphate + phosphate | intracellular | 3.6.1.27 | CLI_0390 or CLI_0489 | -
UDPMurAc(oyl-L-Ala-D-gamma-Glu-L-Lys-D-Ala-D-Ala):undecaprenyl-phosphate phospho-N-acetylmuramoyl-pentapeptide-transferase | undecaprenyldiphosphonato-N-acetylmuramoyl-L-alanyl-D-gamma-glutamyl-L-lysyl-D-alanyl-D-alanine + UMP(2-) ⇌ UDP-N-acetyl-alpha-D-muramoyl-L-alanyl-gamma-D-glutamyl-L-lysyl-D-alanyl-D-alanine + ditrans,octacis-undecaprenyl phosphate | intracellular | 2.7.8.13 | CLI_1543 | -
UDP-N-acetylmuramoyl-L-alanyl-gamma-D-glutamyl-meso-2,6-diaminopimeloyl-D-alanyl-D-alanine:undecaprenyl-phosphate phospho-N-acetylmuramoyl-pentapeptide-transferase | UDP-N-acetylmuramoyl-L-alanyl-D-glutamyl-6-carboxy-L-lysyl-D-alanyl-D-alanine + ditrans,octacis-undecaprenyl phosphate ⇌ N-acetylmuramoyl-L-alanyl-D-glutamyl-meso-2,6-diaminopimelyl-D-alanyl-D-alanine-diphosphoundecaprenol + UMP(2-) | intracellular | 2.7.8.13 | CLI_1543 or MetaCyc_GJIE_941_MONOMER or MetaCyc_GJIE_1520_MONOMER | -
UDP-N-acetyl-D-glucosamine:undecaprenyl-diphospho-N-acetylmuramoyl-L-alanyl-gamma-D-glutamyl-meso-2,6-diaminopimeloyl-D-alanyl-D-alanine 4-beta-N-acetylglucosaminlytransferase | H(+) + N-acetylmuramoyl-L-alanyl-D-glutamyl-meso-2,6-diaminopimelyl-D-alanyl-D-alanine-diphosphoundecaprenyl-N-acetylglucosamine + UDP ⇌ N-acetylmuramoyl-L-alanyl-D-glutamyl-meso-2,6-diaminopimelyl-D-alanyl-D-alanine-diphosphoundecaprenol + UDP-N-acetyl-alpha-D-glucosamine(2-) | intracellular | 2.4.1.227 | CLI_2811 or MetaCyc_GJIE_2775_MONOMER | -
Phosphoenolpyruvate:UDP-N-acetyl-D-glucosamine 1-carboxyvinyl-transferase | UDP-N-acetyl-alpha-D-glucosamine(2-) + phosphoenolpyruvate ⇌ UDP-N-acetyl-3-O-(1-carboxylatovinyl)-alpha-D-glucosamine + phosphate | intracellular | 2.5.1.7 | CLI_0214 or CLI_3787 or MetaCyc_GJIE_195_MONOMER or MetaCyc_GJIE_3744_MONOMER | -
UDP-N-acetyl-D-glucosamine:N-acetyl-alpha-D-muramyl(oyl-L-Ala-gamma-D-Glu-L-Lys-D-Ala-D-Ala)-diphosphoundecaprenol 4-beta-N-acetylglucosaminlytransferase | H(+) + undecaprenyldiphosphonato-N-acetyl-(N-acetylglucosaminyl)muramoyl-L-alanyl-gamma-D-glutamyl-L-lysyl-D-alanyl-D-alanine + UDP ⇌ undecaprenyldiphosphonato-N-acetylmuramoyl-L-alanyl-D-gamma-glutamyl-L-lysyl-D-alanyl-D-alanine + UDP-N-acetyl-alpha-D-glucosamine(2-) | intracellular | 2.4.1.227 | CLI_2811 or MetaCyc_GJIE_2775_MONOMER | -

Subsystem: Peptidoglycan biosynthesis